# Cardiolipin Biosynthesis CL(a-13:0/i-13:0/i-13:0/i-14:0)[rac] (SMP0556644, PW588220)

Organism: Bos taurus
Category: Metabolite Pathway / Metabolic
Propagated by homology from SMP0379590

## Description
Cardiolipin (CL) is an important component of the inner mitochondrial membrane where it constitutes about 20% of the total lipid composition. It is essential for the optimal function of numerous enzymes that are involved in mitochondrial energy metabolism (Wikipedia). Cardiolipin biosynthesis occurs mainly in the mitochondria, but there also exists an alternative synthesis route for CDP-diacylglycerol that takes place in the endoplasmic reticulum. This second route may supplement this pathway. All membrane-localized enzymes are coloured dark green in the image. First, dihydroxyacetone phosphate (or glycerone phosphate) from glycolysis is used by the cytosolic enzyme glycerol-3-phosphate dehydrogenase [NAD(+)] to synthesize sn-glycerol 3-phosphate. Second, the mitochondrial outer membrane enzyme glycerol-3-phosphate acyltransferase esterifies an acyl-group to the sn-1 position of sn-glycerol 3-phosphate to form 1-acyl-sn-glycerol 3-phosphate (lysophosphatidic acid or LPA). Third, the enzyme 1-acyl-sn-glycerol-3-phosphate acyltransferase converts LPA into phosphatidic acid (PA or 1,2-diacyl-sn-glycerol 3-phosphate) by esterifying an acyl-group to the sn-2 position of the glycerol backbone. PA is then transferred to the inner mitochondrial membrane to continue cardiolipin synthesis. Fourth, magnesium-dependent phosphatidate cytidylyltransferase catalyzes the conversion of PA into CDP-diacylglycerol. Fifth, CDP-diacylglycerol--glycerol-3-phosphate 3-phosphatidyltransferase synthesizes phosphatidylglycerophosphate (PGP). Sixth, phosphatidylglycerophosphatase and protein-tyrosine phosphatase dephosphorylates PGP to form phosphatidylglycerol (PG). Last, cardiolipin synthase catalyzes the synthesis of cardiolipin by transferring a phosphatidyl group from a second CDP-diacylglycerol to PG. It requires a divalent metal cation cofactor.

## Proteins
Glycerol-3-phosphate dehydrogenase [NAD(+)], cytoplasmic (GPD1, Q5EA88); Glycerol-3-phosphate dehydrogenase [NAD(+)], cytoplasmic (GPD1, Q2HJE6); Phosphatidate cytidylyltransferase 2 (CDS2, A0JNC1); CDP-diacylglycerol--glycerol-3-phosphate 3-phosphatidyltransferase, mitochondrial (PGS1, Q2KJ28); Glycerol-3-phosphate acyltransferase; 1-Acyl-sn-glycerol-3-phosphate acyltransferase epsilon; Phosphatidylglycerophosphatase and protein-tyrosine phosphatase 1; Cardiolipin synthase

## Genes in the diagram
GPAM, AGPAT4, PTPMT1, CRLS1

## Metabolites
Anteisotridecanoyl-CoA; CDP-DG(a-13:0/i-13:0); CDP-DG(i-13:0/i-14:0); Coenzyme A; Cytidine monophosphate; Cytidine triphosphate; Dihydroxyacetone phosphate; Glycerol 3-phosphate; Hydrogen Ion; Isotridecanoyl-CoA; LysoPA(a-13:0/0:0); NAD; NADH; PA(a-13:0/i-13:0); PG(16:0/16:0); PGP(a-13:0/i-13:0); Phosphate; Pyrophosphate; Water

## Reactions among these elements
1. Dihydroxyacetone phosphate + NADH => Glycerol 3-phosphate + NAD; catalysed by Glycerol-3-phosphate dehydrogenase [NAD(+)], cytoplasmic (GPD1)
2. Anteisotridecanoyl-CoA + Glycerol 3-phosphate => Coenzyme A + LysoPA(a-13:0/0:0); catalysed by Glycerol-3-phosphate acyltransferase
3. LysoPA(a-13:0/0:0) + Isotridecanoyl-CoA => PA(a-13:0/i-13:0) + Coenzyme A; catalysed by 1-Acyl-sn-glycerol-3-phosphate acyltransferase epsilon
4. Cytidine triphosphate + PA(a-13:0/i-13:0) => Pyrophosphate + CDP-DG(a-13:0/i-13:0); catalysed by Phosphatidate cytidylyltransferase 2
5. CDP-DG(a-13:0/i-13:0) + Glycerol 3-phosphate => PGP(a-13:0/i-13:0) + Cytidine monophosphate; catalysed by CDP-diacylglycerol--glycerol-3-phosphate 3-phosphatidyltransferase, mitochondrial

## References
PMID 16305752, PMID 16276094, PMID 19393038